Pathway: Valine, leucine and isoleucine biosynthesis - Streptomyces sp. CMC78
KEGG pathway stcm00290
Organism: Streptomyces sp. CMC78 (Prokaryotes > Bacteria > Actinomycetota > Streptomyces)
The steps and any description are KEGG's general ones. This genome's genes are matched to them by orthology.
Only part of this genome's gene assignments is listed here.
Class: Metabolism > Amino acid metabolism

## Valine/isoleucine biosynthesis, pyruvate => valine / 2-oxobutanoate => isoleucine (module M00019, complete in this genome)
1. Pyruvate => (S)-2-Acetolactate. (S)-2-Acetolactate + CO2 <=> 2 Pyruvate (R00226, EC 2.2.1.6). Catalysed by acetolactate synthase I/II/III large subunit: SCMC78_17920; acetolactate synthase I/III small subunit: ilvN (SCMC78_17910).
2. (S)-2-Acetolactate <=> 3-Hydroxy-3-methyl-2-oxobutanoic acid (R05071, EC 1.1.1.86). Catalysed by ketol-acid reductoisomerase: ilvC (SCMC78_17900).
3. 3-Hydroxy-3-methyl-2-oxobutanoic acid <=> (R)-2,3-Dihydroxy-3-methylbutanoate. (R)-2,3-Dihydroxy-3-methylbutanoate + NADP+ <=> 3-Hydroxy-3-methyl-2-oxobutanoic acid + NADPH + H+ (R04440, EC 1.1.1.86). Catalysed by ketol-acid reductoisomerase: ilvC.
  Alternative to steps 2-3: (S)-2-Acetolactate => (R)-2,3-Dihydroxy-3-methylbutanoate. (R)-2,3-Dihydroxy-3-methylbutanoate + NADP+ <=> (S)-2-Acetolactate + NADPH + H+ (R04439, EC 1.1.1.86). Catalysed by ketol-acid reductoisomerase: ilvC.
4. (R)-2,3-Dihydroxy-3-methylbutanoate => 3-Methyl-2-oxobutanoic acid. (R)-2,3-Dihydroxy-3-methylbutanoate <=> 3-Methyl-2-oxobutanoic acid + H2O (R04441, EC 4.2.1.9). Catalysed by dihydroxy-acid dehydratase: ilvD (SCMC78_41590).
5. 3-Methyl-2-oxobutanoic acid => L-Valine. L-Valine + 2-Oxoglutarate <=> 3-Methyl-2-oxobutanoic acid + L-Glutamate (R01214, EC 2.6.1.42). Catalysed by branched-chain amino acid aminotransferase: SCMC78_17740.
6. New starting compound: 2-Oxobutanoate => (S)-2-Aceto-2-hydroxybutanoate. Pyruvate + 2-Oxobutanoate <=> (S)-2-Aceto-2-hydroxybutanoate + CO2 (R08648, EC 2.2.1.6). Catalysed by acetolactate synthase I/II/III large subunit: SCMC78_17920; acetolactate synthase I/III small subunit: ilvN.
7. (S)-2-Aceto-2-hydroxybutanoate <=> (R)-3-Hydroxy-3-methyl-2-oxopentanoate (R05069, EC 1.1.1.86). Catalysed by ketol-acid reductoisomerase: ilvC.
8. (R)-3-Hydroxy-3-methyl-2-oxopentanoate <=> (R)-2,3-Dihydroxy-3-methylpentanoate. (R)-2,3-Dihydroxy-3-methylpentanoate + NADP+ <=> (R)-3-Hydroxy-3-methyl-2-oxopentanoate + NADPH + H+ (R05068, EC 1.1.1.86). Catalysed by ketol-acid reductoisomerase: ilvC.
9. (R)-2,3-Dihydroxy-3-methylpentanoate => (S)-3-Methyl-2-oxopentanoic acid. (R)-2,3-Dihydroxy-3-methylpentanoate <=> (S)-3-Methyl-2-oxopentanoic acid + H2O (R05070, EC 4.2.1.9). Catalysed by dihydroxy-acid dehydratase: ilvD.
10. (S)-3-Methyl-2-oxopentanoic acid => L-Isoleucine. L-Isoleucine + 2-Oxoglutarate <=> (S)-3-Methyl-2-oxopentanoic acid + L-Glutamate (R02199, EC 2.6.1.42). Catalysed by branched-chain amino acid aminotransferase: SCMC78_17740.

## Leucine biosynthesis, 2-oxoisovalerate => 2-oxoisocaproate (module M00432, complete in this genome)
1. 3-Methyl-2-oxobutanoic acid + Acetyl-CoA => alpha-Isopropylmalate. alpha-Isopropylmalate + CoA <=> Acetyl-CoA + 3-Methyl-2-oxobutanoic acid + H2O (R01213, EC 2.3.3.13). Catalysed by 2-isopropylmalate synthase: cimA (SCMC78_17710), leuA (SCMC78_52050).
2. alpha-Isopropylmalate <=> (2R,3S)-3-Isopropylmalate. alpha-Isopropylmalate <=> 2-Isopropylmaleate + H2O (R03968, EC 4.2.1.33). Catalysed by 3-isopropylmalate/(R)-2-methylmalate dehydratase large subunit: leuC (SCMC78_17110); 3-isopropylmalate/(R)-2-methylmalate dehydratase small subunit: leuD (SCMC78_17100). Then: (2R,3S)-3-Isopropylmalate <=> 2-Isopropylmaleate + H2O (R04001, EC 4.2.1.33). Catalysed by 3-isopropylmalate/(R)-2-methylmalate dehydratase large subunit: leuC; 3-isopropylmalate/(R)-2-methylmalate dehydratase small subunit: leuD.
3. (2R,3S)-3-Isopropylmalate => 4-Methyl-2-oxopentanoate. Reaction R04426 then R01652.

## Further reactions
  L-Threonine => 2-Oxobutanoate. L-Threonine <=> 2-Oxobutanoate + Ammonia (R00996, EC 4.3.1.19). Catalysed by threonine dehydratase: ilvA (SCMC78_24200).
  (R)-2-Methylmalate => 2-Methylmaleate. (R)-2-Methylmalate <=> 2-Methylmaleate + H2O (R03896, EC 4.2.1.35). Catalysed by 3-isopropylmalate/(R)-2-methylmalate dehydratase large subunit: leuC; 3-isopropylmalate/(R)-2-methylmalate dehydratase small subunit: leuD.
  2-Methylmaleate => D-erythro-3-Methylmalate. 2-Methylmaleate + H2O <=> D-erythro-3-Methylmalate (R03898, EC 4.2.1.35). Catalysed by 3-isopropylmalate/(R)-2-methylmalate dehydratase large subunit: leuC; 3-isopropylmalate/(R)-2-methylmalate dehydratase small subunit: leuD.
  3-Methyl-2-oxobutanoic acid <=> L-Valine. L-Valine + Pyruvate <=> 3-Methyl-2-oxobutanoic acid + L-Alanine (R01215, EC 2.6.1.66). Catalysed by alanine-synthesizing transaminase: SCMC78_58150.
  L-Leucine <=> 4-Methyl-2-oxopentanoate. L-Leucine + 2-Oxoglutarate <=> 4-Methyl-2-oxopentanoate + L-Glutamate (R01090, EC 2.6.1.42). Catalysed by branched-chain amino acid aminotransferase: SCMC78_17740.

## Modules complete in this genome
  Valine/isoleucine biosynthesis, pyruvate => valine / 2-oxobutanoate => isoleucine (M00019)
  Isoleucine biosynthesis, threonine => 2-oxobutanoate => isoleucine (M00570)
  Leucine biosynthesis, 2-oxoisovalerate => 2-oxoisocaproate (M00432)
